Exchange and demand reactions in Enterocloster bolteae
Subsystem of 208479.0 (lanl/friendlyNets), a genome-scale metabolic model of Enterocloster bolteae. It holds 130 reactions.

Boundary reactions, extracellular space, both ways: H+; Fumarate; Galactose; Succinate; L-methionine R-oxide; Pb; Xylose; ARSENOBETAINE; L-alanylglycine; ala-L-Thr-L; PPi; ala-L-glu-L; Salicin; L-Proline; Na+; Cd2+; LACT; Cbl; GLUM; D-Fructose; Glycerol-3-phosphate; L-Glutamate; Cu2+; L-Leucine; D-Mannitol; chromate; Cys-Gly; (R)-3-Hydroxybutanoate; GLCN; NH3; L-Arginine; Ornithine; Ni2+; hexanesulfonate; Maltose; K+; Nicotinamide ribonucleotide; Glycerol; Gly-Met; Phosphate; L-Methionine; Zn2+; ala-L-asp-L; Deoxycytidine; Sucrose; ethanesulfonate; Dulcose; Taurine; 2-keto-3-deoxygluconate; Gly-Phe; Spermidine; PAN; D-Methionine; L-Aspartate; N-Acetyl-D-glucosamine; Gly-Cys; Ursin; Putrescine; XAN; Gly-Gln; Allantoin; Riboflavin; L-Arabinose; Amylotriose; Citrate; fe3; Sorbitol; Vitamin B12r; Heme; Cytosine; Glycine; Molybdate; D-Mannose; Thiamin; Fe2+; Thyminose; L-Lactate; Isethionate; butanesulfonate; Gly-Tyr; BET; Co2+; L-Methionine S-oxide; Hg2+; Ala-Leu; L-Cysteate; gly-asp-L; D-Glucose; MOPS; TRHL; D-Ribose; Sulfoacetate; gly-pro-L; Mg; Sulfate; Maltohexaose; Gly-Leu; L-Isoleucine; BIOT; Vitamin B12; gly-glu-L; methanesulfonate; Ala-Gln; Uracil; L-Glutamine; met-L-ala-L; L-Valine; gly-asn-L; Ala-His; CELB; Ciliatine; Calomide; Ala-Ala; N-Acetylmuramate; Cl-; H2O; O2; CO2; Enterobactin; Fe-enterochlin.

Boundary reactions, cytosol, leaves the system: Biomass; glycogen(n-1); S-Adenosyl-4-methylthio-2-oxobutanoate.

Boundary reactions, extracellular space, enters the system: Mn2+; Folate; Adenosine; GSH; Ca2+; 1,2-Diacyl-sn-glycerol dioctadecanoyl.

Boundary reactions, extracellular space, leaves the system: 7-8-Diaminononanoate.